Fatty acid biosynthesis in Pseudoalteromonas phenolica
Subsystem of KBase model GCF_001444405.1, a genome-scale metabolic model of Pseudoalteromonas phenolica. It holds 21 reactions and 19 genes.
The model file names no subsystems; reactions are grouped by the subsystem or pathway that their identifiers have in BiGG, VMH, KEGG or MetaCyc, so a group may be only a fragment of its pathway.

1. biotin-carboxyl-carrier-protein:carbon-dioxide ligase (ADP-forming) (rxn06672_c0), EC 6.3.4.14
   ATP + H2CO3 + Holo-[carboxylase] <=> ADP + Phosphate + H+ + Carboxybiotin-carboxyl-carrier protein  (cytosol)
   Genes: PP2015_RS01230 and PP2015_RS00740 and PP2015_RS01225

2. [Acyl-carrier-protein] acetyltransferase (rxn05458_c0)
   CoA + H+ + hexadecanoyl-acp <=> Palmitoyl-CoA + ACP  (cytosol)
   Genes: PP2015_RS19785 and PP2015_RS19780 and PP2015_RS10005 and PP2015_RS19770

3. Malonyl-CoA:[acyl-carrier-protein] S-malonyltransferase (rxn05465_c0), EC 2.3.1.39, 2.3.1.85, 2.3.1.86
   H+ + Malonyl-CoA + ACP <=> CoA + Malonyl-acyl-carrierprotein-  (cytosol)
   Genes: PP2015_RS19785 and PP2015_RS19780 and PP2015_RS10005 and PP2015_RS19770

4. butyryl-[acyl-carrier protein]:malonyl-[acyl-carrier-protein] C-acyltransferase (decarboxylating) (rxn05346_c0), EC 2.3.1.179, 2.3.1.180, 2.3.1.41
   Butyryl-ACP + Malonyl-acyl-carrierprotein- => CO2 + 3-Oxohexanoyl-[acp] + ACP  (cytosol)
   Genes: (PP2015_RS17110 and PP2015_RS09295 and PP2015_RS20870 and PP2015_RS09990) or PP2015_RS06515

5. (3R)-3-Hydroxyhexanoyl-[acyl-carrier-protein]:NADP+ oxidoreductase (rxn05337_c0), EC 1.1.1.100, 2.3.1.85, 2.3.1.86
   NADP + D-3-Hydroxyhexanoyl-[acp] <=> NADPH + 3-Oxohexanoyl-[acp]  (cytosol)
   Genes: PP2015_RS04715 and PP2015_RS02675 and PP2015_RS10000 and PP2015_RS11310 and PP2015_RS05615

6. acetyl-CoA:[acyl-carrier-protein] S-acetyltransferase (rxn05349_c0), EC 2.3.1.179, 2.3.1.180, 2.3.1.38
   Acetyl-CoA + ACP <=> CoA + Acetyl-ACP  (cytosol)
   Genes: PP2015_RS09990 and PP2015_RS17110 and PP2015_RS20870 and PP2015_RS09295

7. Acyl-[acyl-carrier-protein]:malonyl-[acyl-carrier-protein] C-acyltransferase (decarboxylating) (rxn05347_c0), EC 2.3.1.179, 2.3.1.180, 2.3.1.41
   Malonyl-acyl-carrierprotein- + Acetyl-ACP => CO2 + Acetoacetyl-ACP + ACP  (cytosol)
   Genes: (PP2015_RS17110 and PP2015_RS09295 and PP2015_RS20870 and PP2015_RS09990) or PP2015_RS06515

8. (3R)-3-Hydroxybutanoyl-[acyl-carrier protein]:NADP+ oxidoreductase (rxn05339_c0), EC 1.1.1.100, 2.3.1.85, 2.3.1.86
   NADP + (R)-3-Hydroxybutanoyl-[acyl-carrier protein] <=> NADPH + Acetoacetyl-ACP  (cytosol)
   Genes: PP2015_RS04715 and PP2015_RS02675 and PP2015_RS10000 and PP2015_RS11310 and PP2015_RS05615

9. fatty-acyl-ACP synthase (n-C14:0ACP), mitochondrial (rxn09436_c0)
   H2O + 2 NADP + CO2 + Myristoyl-ACP + ACP => 2 NADPH + 2 H+ + Dodecanoyl-ACP + Malonyl-acyl-carrierprotein-  (cytosol)

10. dodecanoyl-[acyl-carrier-protein]:malonyl-[acyl-carrier-protein] C-acyltransferase (decarboxylating) (rxn05345_c0), EC 2.3.1.179, 2.3.1.180, 2.3.1.41
   Dodecanoyl-ACP + Malonyl-acyl-carrierprotein- => CO2 + 3-oxotetradecanoyl-acp + ACP  (cytosol)
   Genes: (PP2015_RS17110 and PP2015_RS09295 and PP2015_RS20870 and PP2015_RS09990) or PP2015_RS06515

11. (3R)-3-Hydroxytetradecanoyl-[acyl-carrier-protein]:NADP+ oxidoreductase (rxn05342_c0), EC 1.1.1.100, 2.3.1.85, 2.3.1.86
   NADP + HMA <=> NADPH + 3-oxotetradecanoyl-acp  (cytosol)
   Genes: PP2015_RS04715 and PP2015_RS02675 and PP2015_RS10000 and PP2015_RS11310 and PP2015_RS05615

12. hexanoyl-[acyl-carrier protein]:malonyl-[acyl-carrier-protein] C-acyltransferase (decarboxylating) (rxn05350_c0), EC 2.3.1.179, 2.3.1.180, 2.3.1.41
   H+ + Hexanoyl-ACP + Malonyl-acyl-carrierprotein- => CO2 + 3-oxooctanoyl-acp + ACP  (cytosol)
   Genes: (PP2015_RS17110 and PP2015_RS09295 and PP2015_RS20870 and PP2015_RS09990) or PP2015_RS06515

13. (3R)-3-Hydroxyoctanoyl-[acyl-carrier-protein]:NADP+ oxidoreductase (rxn05341_c0), EC 1.1.1.100, 2.3.1.85, 2.3.1.86
   NADP + (R)-3-Hydroxyoctanoyl-[acyl-carrier protein] <=> NADPH + H+ + 3-oxooctanoyl-acp  (cytosol)
   Genes: PP2015_RS04715 and PP2015_RS02675 and PP2015_RS10000 and PP2015_RS11310 and PP2015_RS05615

14. Decanoyl-[acyl-carrier protein]:malonyl-[acyl-carrier-protein] C-acyltransferase (decarboxylating) (rxn05348_c0), EC 2.3.1.179, 2.3.1.180, 2.3.1.41
   Decanoyl-ACP + Malonyl-acyl-carrierprotein- => CO2 + 3-oxododecanoyl-acp + ACP  (cytosol)
   Genes: (PP2015_RS17110 and PP2015_RS09295 and PP2015_RS20870 and PP2015_RS09990) or PP2015_RS06515

15. (3R)-3-Hydroxydodecanoyl-[acyl-carrier-protein]:NADP+ oxidoreductase (rxn05340_c0), EC 1.1.1.100, 2.3.1.85, 2.3.1.86
   NADP + D-3-Hydroxydodecanoyl-[acp] <=> NADPH + 3-oxododecanoyl-acp  (cytosol)
   Genes: PP2015_RS04715 and PP2015_RS02675 and PP2015_RS10000 and PP2015_RS11310 and PP2015_RS05615

16. Tetradecanoyl-[acyl-carrier protein]:malonyl-[acyl-carrier-protein] C-acyltransferase (decarboxylating) (rxn05344_c0), EC 2.3.1.179, 2.3.1.180, 2.3.1.41
   Myristoyl-ACP + Malonyl-acyl-carrierprotein- => CO2 + 3-oxohexadecanoyl-acp + ACP  (cytosol)
   Genes: (PP2015_RS17110 and PP2015_RS09295 and PP2015_RS20870 and PP2015_RS09990) or PP2015_RS06515

17. (3R)-3-Hydroxypalmitoyl-[acyl-carrier-protein]:NADP+ oxidoreductase (rxn05336_c0), EC 1.1.1.100, 2.3.1.85, 2.3.1.86
   NADP + R-3-hydroxypalmitoyl-acyl-carrierprotein- <=> NADPH + 3-oxohexadecanoyl-acp  (cytosol)
   Genes: PP2015_RS04715 and PP2015_RS02675 and PP2015_RS10000 and PP2015_RS11310 and PP2015_RS05615

18. Octanoyl-[acyl-carrier protein]:malonyl-[acyl-carrier-protein] C-acyltransferase (decarboxylating) (rxn05343_c0), EC 2.3.1.179, 2.3.1.180, 2.3.1.41
   Octanoyl-ACP + Malonyl-acyl-carrierprotein- => CO2 + 3-oxodecanoyl-acp + ACP  (cytosol)
   Genes: (PP2015_RS09990 and PP2015_RS09295 and PP2015_RS20870 and PP2015_RS17110) or PP2015_RS06515

19. (3R)-3-Hydroxydecanoyl-[acyl-carrier-protein]:NADP+ oxidoreductase (rxn05338_c0), EC 1.1.1.100, 2.3.1.85, 2.3.1.86
   NADP + (R)-3-Hydroxydecanoyl-[acyl-carrier protein] <=> NADPH + H+ + 3-oxodecanoyl-acp  (cytosol)
   Genes: PP2015_RS04715 and PP2015_RS02675 and PP2015_RS10000 and PP2015_RS11310 and PP2015_RS05615

20. fatty-acid--CoA ligase (hexadecenoate), peroxisomal (rxn09450_c0)
   ATP + CoA + hexadecenoate => PPi + AMP + Hexadecenoyl-CoA  (cytosol)
   Genes: PP2015_RS04745 and PP2015_RS21395

21. Palmitate:CoA ligase (AMP-forming) (rxn00947_c0), EC 6.2.1.3
   ATP + CoA + Palmitate => PPi + AMP + H+ + Palmitoyl-CoA  (cytosol)
   Genes: PP2015_RS04745 and PP2015_RS21395